# beta-Lactam resistance - Rhizobium etli bv. phaseoli IE4803
KEGG pathway rep01501
Organism: Rhizobium etli bv. phaseoli IE4803 (Prokaryotes > Bacteria > Alphaproteobacteria > Rhizobium)
Projected from a reference pathway through KEGG orthologs, so not all of it need apply to this organism.
Class: Human Diseases > Drug resistance: antimicrobial

[Interactions and regulation (reference wiring, genes placed by orthology)]
  UDPMurNAc(oyl-L-Ala-D-gamma-Glu-L-Lys-D-Ala-D-Ala) inhibits ampR.
  ampR represses expression of ampC.
  nagZ/IE4803_PA00266 [nagZ] indirectly inhibits ampR.
  ampC inhibits beta-Lactam antibiotics.

[Genes]
  nagZ (IE4803_CH01852): beta-N-acetylhexosaminidase [K01207; EC 3.2.1.52]
  IE4803_PA00266: glycoside hydrolase family 3 protein [K01207; EC 3.2.1.52]
  ampR (IE4803_CH03422): LysR family transcriptional activator AmpR [K17850]
  ampC (IE4803_CH03423): beta-lactamase [K01467; EC 3.5.2.6]
